Lactobacillus plantarum subsp. plantarum strain SRCM100434 (Tjmoutinho/Lactobacillus): Lysine degradation
Organism: Lactiplantibacillus plantarum subsp. plantarum
3 reactions and 2 genes.
The model file names no subsystems; reactions are grouped by the subsystem or pathway that their identifiers have in BiGG, VMH, KEGG or MetaCyc, so a group may be only a fragment of its pathway.

- L-3-Aminobutyryl-CoA ⇌ NH3 + H+ + Crotonyl-CoA in the cytosol. L-3-Aminobutyryl-CoA ammonia-lyase (EC 4.3.1.14), encoded by 337330_._19_._peg_._724.
- 2-Oxo-6-aminocaproate → H2O + H+ + delta1-Piperideine-2-carboxylate in the cytosol. 6-Amino-2-oxohexanoate cyclation, no gene assigned.
- H2O + NADP + Lysopine ⇌ NADPH + Pyruvate + L-Lysine + H+ in the cytosol. N2-(D-1-carboxylethyl)-L-lysine:NADP+ oxidoreductase (L-lysine-forming) (EC 1.5.1.16), encoded by 337330_._19_._peg_._2558.